A KEGG organism pathway
Organism: Rhizobium esperanzae (Prokaryotes > Bacteria > Alphaproteobacteria > Rhizobium) (part 2 of 2)
Genes are placed on KEGG's reference pathway by orthology. The organism may not use every step.

Further reactions:
- 3-Phospho-D-glycerate <=> 3-Phosphonooxypyruvate. 3-Phospho-D-glycerate + NAD+ <=> 3-Phosphonooxypyruvate + NADH + H+ (R01513, EC 1.1.1.95). Catalysed by D-3-phosphoglycerate dehydrogenase / 2-oxoglutarate reductase: serA (AMJ99_CH03723).
- Glycerone phosphate <=> Methylglyoxal. Glycerone phosphate <=> Methylglyoxal + Orthophosphate (R01016, EC 4.2.3.3). Catalysed by methylglyoxal synthase: mgsA (AMJ99_CH00179).
- D-Fructose 6-phosphate <=> D-Erythrose 4-phosphate. D-Fructose 6-phosphate + Orthophosphate <=> Acetyl phosphate + D-Erythrose 4-phosphate + H2O (R00761, EC 4.1.2.22). Catalysed by xylulose-5-phosphate/fructose-6-phosphate phosphoketolase: AMJ99_CH03709.
- D-Fructose 6-phosphate <=> D-Fructose 1,6-bisphosphate. Diphosphate + D-Fructose 6-phosphate <=> Orthophosphate + D-Fructose 1,6-bisphosphate (R00764, EC 2.7.1.90). Catalysed by diphosphate-dependent phosphofructokinase: AMJ99_CH03028.
- D-Ribose 5-phosphate <=> 5-Phospho-alpha-D-ribose 1-diphosphate. ATP + D-Ribose 5-phosphate <=> AMP + 5-Phospho-alpha-D-ribose 1-diphosphate (R01049, EC 2.7.6.1). Catalysed by ribose-phosphate pyrophosphokinase: prs (AMJ99_CH03231).
- L-Lysine <=> N6-Hydroxy-L-lysine. L-Lysine + Oxygen + NADPH + H+ <=> N6-Hydroxy-L-lysine + NADP+ + H2O (R00448, EC 1.14.13.59). Catalysed by lysine N6-hydroxylase: AMJ99_PB00359, iucD (AMJ99_PD00534).
- N6-Hydroxy-L-lysine <=> N6-Acetyl-N6-hydroxy-L-lysine. Acetyl-CoA + N6-Hydroxy-L-lysine <=> CoA + N6-Acetyl-N6-hydroxy-L-lysine (R03168, EC 2.3.1.102). Catalysed by acetyl CoA:N6-hydroxylysine acetyl transferase: iucB (AMJ99_PD00537).
- D-Lysine <=> 6-Amino-2-oxohexanoate. D-Lysine + 2-Oxo acid <=> 6-Amino-2-oxohexanoate + D-Amino acid (R02851, EC 2.6.1.21). Catalysed by D-alanine transaminase: dat (AMJ99_CH02117).
- L-Serine <=> O-Acetyl-L-serine. L-Serine + Acetyl-CoA <=> O-Acetyl-L-serine + CoA (R00586, EC 2.3.1.30). Catalysed by serine O-acetyltransferase: cysE-1 (AMJ99_CH02038), cysE-2 (AMJ99_CH03908).
- Hydrogen sulfide + O-Acetyl-L-serine <=> Acetate + L-Cysteine. O-Acetyl-L-serine + Hydrogen sulfide <=> L-Cysteine + Acetate (R00897, EC 2.5.1.47). Catalysed by cysteine synthase: cysK (AMJ99_CH00339), cysB (AMJ99_CH01903).
- L-Serine <=> 5,10-Methylenetetrahydromethanopterin. L-Serine + 5,6,7,8-Tetrahydromethanopterin <=> 5,10-Methylenetetrahydromethanopterin + Glycine + H2O (R09099, EC 2.1.2.1). Catalysed by glycine hydroxymethyltransferase: glyA.
- 2-Phospho-D-glycerate <=> 3-Phospho-D-glycerate (R01518, EC 5.4.2.11). Catalysed by 2,3-bisphosphoglycerate-dependent phosphoglycerate mutase: gpmA-1 (AMJ99_CH00175), AMJ99_CH02488, gpmA-2 (AMJ99_PB00156).
- alpha-D-Glucose 6-phosphate <=> beta-D-Fructose 6-phosphate (R02740, EC 5.3.1.9). Catalysed by glucose-6-phosphate isomerase: pgi.
- Homogentisate <=> 4-Maleylacetoacetate. Homogentisate + Oxygen <=> 4-Maleylacetoacetate (R02519, EC 1.13.11.5). Catalysed by homogentisate 1,2-dioxygenase: hmgA (AMJ99_CH01868).
- 4-Maleylacetoacetate <=> 4-Fumarylacetoacetate (R03181, EC 5.2.1.2). Catalysed by maleylacetoacetate isomerase: maiA-1 (AMJ99_CH01870), maiA-2 (AMJ99_CH02544).
- 3-Fumarylpyruvate <=> Fumarate + Pyruvate. 3-Fumarylpyruvate + H2O <=> Fumarate + Pyruvate (R01085, EC 3.7.1.20). Catalysed by fumarylpyruvate hydrolase: AMJ99_CH02857.
- 3,4-Dihydroxybenzoate <=> 3-Carboxy-cis,cis-muconate. 3,4-Dihydroxybenzoate + Oxygen <=> 3-Carboxy-cis,cis-muconate (R01631, EC 1.13.11.3). Catalysed by protocatechuate 3,4-dioxygenase, alpha subunit: pcaG (AMJ99_PC00067); protocatechuate 3,4-dioxygenase, beta subunit: pcaH (AMJ99_PC00068).
- Formate <=> CO2. Formate + NAD+ <=> H+ + CO2 + NADH (R00519, EC 1.17.1.9). Catalysed by formate dehydrogenase major subunit: AMJ99_CH04134; formate dehydrogenase iron-sulfur subunit: AMJ99_CH04135; formate dehydrogenase subunit delta: AMJ99_CH04132; formate dehydrogenase subunit gamma: AMJ99_CH04136.
- 4-Hydroxybenzoate <=> 3,4-Dihydroxybenzoate. 4-Hydroxybenzoate + Oxygen + NADPH + H+ <=> 3,4-Dihydroxybenzoate + NADP+ + H2O (R01298, EC 1.14.13.2). Catalysed by p-hydroxybenzoate 3-monooxygenase: pobA (AMJ99_CH03711).
- 2,3-Dihydroxytoluene <=> 2-Hydroxy-6-keto-2,4-heptadienoate. 2,3-Dihydroxytoluene + Oxygen <=> 2-Hydroxy-6-keto-2,4-heptadienoate (R04089, EC 1.13.11.2). Catalysed by catechol 2,3-dioxygenase: AMJ99_CH01350.
- Formylmethanofuran <=> Formate. Formylmethanofuran + H2O <=> Formate + Methanofuran (R08060, EC 1.2.7.12). Catalysed by 4Fe-4S ferredoxin: AMJ99_CH02814.
- Formaldehyde <=> Formate. Formaldehyde + NAD+ + H2O <=> Formate + NADH + H+ (R00604, EC 1.2.1.46). Catalysed by glutathione-independent formaldehyde dehydrogenase: fdhA (AMJ99_PA00177).
- Formaldehyde <=> S-(Hydroxymethyl)glutathione. Glutathione + Formaldehyde <=> S-(Hydroxymethyl)glutathione (R06982, EC 4.4.1.22). Catalysed by S-(hydroxymethyl)glutathione synthase: gfa (AMJ99_PD00477).
- S-(Hydroxymethyl)glutathione <=> S-Formylglutathione. S-(Hydroxymethyl)glutathione + NAD+ <=> S-Formylglutathione + NADH + H+ (R06983, EC 1.1.1.284). Catalysed by S-(hydroxymethyl)glutathione dehydrogenase / alcohol dehydrogenase: adhI-1 (AMJ99_CH02358), adhI-2 (AMJ99_PD00479).
- S-Formylglutathione <=> Formate. S-Formylglutathione + H2O <=> Formate + Glutathione (R00527, EC 3.1.2.12). Catalysed by S-formylglutathione hydrolase: AMJ99_PD00478.
- Methylamine <=> N-Methyl-L-glutamate. Methylamine + L-Glutamate <=> Ammonia + N-Methyl-L-glutamate (R01586, EC 2.1.1.21). Catalysed by methylamine---glutamate N-methyltransferase subunit A: glxB (AMJ99_PC00429); methylamine---glutamate N-methyltransferase subunit B: glxC (AMJ99_PC00428); methylamine---glutamate N-methyltransferase subunit C: glxD (AMJ99_PC00427).
- N-Methyl-L-glutamate <=> Formaldehyde. N-Methyl-L-glutamate + Acceptor + H2O <=> L-Glutamate + Formaldehyde + Reduced acceptor (R00609, EC 1.5.99.5). Catalysed by methylglutamate dehydrogenase subunit A: soxB-2 (AMJ99_PC00432); methylglutamate dehydrogenase subunit B: soxD-2 (AMJ99_PC00433); methylglutamate dehydrogenase subunit C: soxA-2 (AMJ99_PC00434); methylglutamate dehydrogenase subunit D: soxG-2 (AMJ99_PC00435).
- D-Gluconic acid <=> 6-Phospho-D-gluconate. ATP + D-Gluconic acid <=> ADP + 6-Phospho-D-gluconate (R01737, EC 2.7.1.12). Catalysed by gluconokinase: idnK-1 (AMJ99_CH00777), idnK-2 (AMJ99_PA00202).
- 2-Dehydro-3-deoxy-D-gluconate <=> (4S)-4,6-Dihydroxy-2,5-dioxohexanoate. 2-Dehydro-3-deoxy-D-gluconate + NAD+ <=> (4S)-4,6-Dihydroxy-2,5-dioxohexanoate + NADH + H+ (R01542, EC 1.1.1.127). Catalysed by 2-dehydro-3-deoxy-D-gluconate 5-dehydrogenase: kduD (AMJ99_PC00415).
- L-Aspartate 4-semialdehyde <=> (2S,4S)-4-Hydroxy-2,3,4,5-tetrahydrodipicolinate. L-Aspartate 4-semialdehyde + Pyruvate <=> (2S,4S)-4-Hydroxy-2,3,4,5-tetrahydrodipicolinate + H2O (R10147, EC 4.3.3.7). Catalysed by 4-hydroxy-tetrahydrodipicolinate synthase: AMJ99_CH00640, dapA-1 (AMJ99_CH01501), dapA-2 (AMJ99_CH02953), AMJ99_CH03354, AMJ99_CH04155, AMJ99_PD00103, AMJ99_PD00144, AMJ99_PD00324, AMJ99_PD00474.
- 5-Hydroxyectoine <=> (2S,3S)-2-Acetamido-3-hydroxy-4-aminobutyrate. 5-Hydroxyectoine + H2O <=> (2S,3S)-2-Acetamido-3-hydroxy-4-aminobutyrate (R13638, EC 3.5.4.44). Catalysed by ectoine hydrolase: eutD.
- (2S,3S)-2-Acetamido-3-hydroxy-4-aminobutyrate <=> 4-Amino-L-allothreonine. (2S,3S)-2-Acetamido-3-hydroxy-4-aminobutyrate + H2O <=> 4-Amino-L-allothreonine + Acetate (R13639, EC 3.5.1.125). Catalysed by N2-acetyl-L-2,4-diaminobutanoate deacetylase: eutE.
- 2-Oxohept-3-enedioate <=> 2,4-Dihydroxyhept-2-enedioate. 2-Oxohept-3-enedioate + H2O <=> 2,4-Dihydroxyhept-2-enedioate (R04132, EC 4.2.1.-). Catalysed by 2-oxo-hept-3-ene-1,7-dioate hydratase: hpcG (AMJ99_CH02432).
- 3-Hydroxypimeloyl-CoA <=> 3-Oxopimeloyl-CoA. 3-Hydroxypimeloyl-CoA + NAD+ <=> 3-Oxopimeloyl-CoA + NADH + H+ (R05305, EC 1.1.1.35). Catalysed by 3-hydroxyacyl-CoA dehydrogenase / enoyl-CoA hydratase / 3-hydroxybutyryl-CoA epimerase: fadJ.
- Xanthine <=> Urate. Xanthine + NAD+ + H2O <=> Urate + NADH + H+ (R02103, EC 1.17.1.4). Catalysed by xanthine dehydrogenase small subunit: xdhA (AMJ99_CH03326); xanthine dehydrogenase large subunit: xdhB (AMJ99_CH03327).
- 5-Hydroxyisourate <=> 5-Hydroxy-2-oxo-4-ureido-2,5-dihydro-1H-imidazole-5-carboxylate. 5-Hydroxyisourate + H2O <=> 5-Hydroxy-2-oxo-4-ureido-2,5-dihydro-1H-imidazole-5-carboxylate (R06601, EC 3.5.2.17). Catalysed by 5-hydroxyisourate hydrolase: AMJ99_CH03343.
- (S)-Allantoin <=> Allantoate. (S)-Allantoin + H2O <=> Allantoate (R02425, EC 3.5.2.5). Catalysed by allantoinase: AMJ99_CH00364; allantoinase: AMJ99_CH03347.
- Urea <=> HCO3- + Ammonia. Urea + 2 H2O <=> HCO3- + 2 Ammonia (R13420, EC 3.5.1.5). Catalysed by urease subunit alpha: ureC (AMJ99_CH03547); urease subunit beta: ureB (AMJ99_CH03550); urease subunit gamma: ureA (AMJ99_CH03552).
- Ammonia <=> L-Glutamine. ATP + L-Glutamate + Ammonia <=> ADP + Orthophosphate + L-Glutamine (R00253, EC 6.3.1.2). Catalysed by glutamine synthetase: AMJ99_CH00745, AMJ99_CH01432, glnA (AMJ99_CH02232), AMJ99_CH03054, glnII (AMJ99_CH03310).
- (S)-Ureidoglycine <=> (S)-Ureidoglycolate. (S)-Ureidoglycine + H2O <=> (S)-Ureidoglycolate + Ammonia (R05554, EC 3.5.3.26). Catalysed by (S)-ureidoglycine aminohydrolase: AMJ99_PC00362.
- (S)-Allantoin <=> (R)(-)-Allantoin (R03925, EC 5.1.99.3). Catalysed by allantoin racemase: AMJ99_CH03075, AMJ99_PC00129.
- Urate <=> 5-Hydroxyisourate. Urate + NADH + H+ + Oxygen <=> 5-Hydroxyisourate + NAD+ + H2O (R09514, EC 1.14.13.113). Catalysed by FAD-dependent urate hydroxylase: AMJ99_PC00230.
- Acrylic acid <=> Acrylamide. Acrylic acid + Ammonia <=> Acrylamide + H2O (R05551, EC 3.5.1.4). Catalysed by amidase: AMJ99_PD00203.
- Acrylamide <=> Acrylonitrile. Acrylamide <=> Acrylonitrile + H2O (R05379, EC 4.2.1.84). Catalysed by nitrile hydratase subunit alpha: nthA (AMJ99_CH02944); nitrile hydratase subunit beta: nthB (AMJ99_CH02943).
- 3'-Phosphoadenylyl sulfate <=> Adenylyl sulfate. 3'-Phosphoadenylyl sulfate + H2O <=> Adenylyl sulfate + Orthophosphate (R00508, EC 3.1.3.7). Catalysed by 3'(2'), 5'-bisphosphate nucleotidase: cysQ (AMJ99_CH03569).
- O-Succinyl-L-homoserine + Hydrogen sulfide <=> L-Homocysteine + Succinate (R01288, EC 2.5.1.-). Catalysed by O-succinylhomoserine sulfhydrylase: metZ (AMJ99_CH00533).
- 3-Oxoadipate <=> 3-Oxoadipyl-CoA. Succinyl-CoA + 3-Oxoadipate <=> Succinate + 3-Oxoadipyl-CoA (R02990, EC 2.8.3.6). Catalysed by 3-oxoadipate CoA-transferase, alpha subunit: pcaI (AMJ99_PC00209); 3-oxoadipate CoA-transferase, beta subunit: pcaJ (AMJ99_PC00210).
- Nitrogen <=> Ammonia. 16 ATP + Nitrogen + 8 Reduced ferredoxin + 8 H+ + 16 H2O <=> 16 Orthophosphate + 16 ADP + 8 Oxidized ferredoxin + 2 Ammonia + Hydrogen (R05185, EC 1.18.6.1). Catalysed by nitrogenase molybdenum-iron protein alpha chain: nifD-1, nifD-2; nitrogenase iron protein NifH: nifH-1, nifH-2, nifH-3; nitrogenase molybdenum-iron protein beta chain: nifK-1, nifK-2.
- Thiosulfate <=> Sulfite. Thiosulfate + Cyanide ion <=> Sulfite + Thiocyanate (R01931, EC 2.8.1.1). Catalysed by thiosulfate/3-mercaptopyruvate sulfurtransferase: sseA (AMJ99_CH01901).
- Parapyruvate <=> Pyruvate. Parapyruvate <=> 2 Pyruvate (R00008, EC 4.1.3.17). Catalysed by 4-hydroxy-4-methyl-2-oxoglutarate aldolase: AMJ99_PA00247.
- D-Glucose 1-phosphate <=> UDP-glucose. UTP + D-Glucose 1-phosphate <=> Diphosphate + UDP-glucose (R00289, EC 2.7.7.9). Catalysed by UTP--glucose-1-phosphate uridylyltransferase: exoN (AMJ99_CH03838).
- UDP-glucose <=> UDP-glucuronate. UDP-glucose + H2O + 2 NAD+ <=> UDP-glucuronate + 2 NADH + 2 H+ (R00286, EC 1.1.1.22). Catalysed by UDPglucose 6-dehydrogenase: rkpK (AMJ99_CH03489).
- 4-Carboxy-4-hydroxy-2-oxoadipate <=> Pyruvate + Oxaloacetate. 4-Carboxy-4-hydroxy-2-oxoadipate <=> Oxaloacetate + Pyruvate (R00350, EC 4.1.3.17). Catalysed by 4-hydroxy-4-methyl-2-oxoglutarate aldolase: AMJ99_PA00247.
- O-Phospho-L-serine <=> L-Serine. O-Phospho-L-serine + H2O <=> L-Serine + Orthophosphate (R00582, EC 3.1.3.3). Catalysed by phosphoserine phosphatase: AMJ99_CH02957.
- Ethanol <=> Acetaldehyde. Ethanol + NADP+ <=> Acetaldehyde + NADPH + H+ (R00746, EC 1.1.1.2). Catalysed by alcohol dehydrogenase (NADP+): adhC (AMJ99_CH02919).
- Ethanol <=> Acetaldehyde. Ethanol + NAD+ <=> Acetaldehyde + NADH + H+ (R00754, EC 1.1.1.1). Catalysed by S-(hydroxymethyl)glutathione dehydrogenase / alcohol dehydrogenase: adhI-1, adhI-2; alcohol dehydrogenase, propanol-preferring: adhA-1 (AMJ99_CH00631), AMJ99_PB00040.
- D-Fructose 1-phosphate <=> Glycerone phosphate. D-Fructose 1-phosphate <=> Glycerone phosphate + D-Glyceraldehyde (R02568, EC 4.1.2.13). Catalysed by fructose-bisphosphate aldolase, class I: AMJ99_CH03774.
- alpha-D-Glucose <=> beta-D-Glucose (R01602, EC 5.1.3.3). Catalysed by aldose 1-epimerase: AMJ99_CH03979, galM (AMJ99_CH04312), AMJ99_PD00586.
- D-Glucono-1,5-lactone <=> D-Gluconic acid. D-Glucono-1,5-lactone + H2O <=> D-Gluconic acid (R01519, EC 3.1.1.17). Catalysed by gluconolactonase: AMJ99_CH03991, AMJ99_PA00197, AMJ99_PD00562.
- beta-D-Glucose <=> beta-D-Glucose 6-phosphate. ATP + beta-D-Glucose <=> ADP + beta-D-Glucose 6-phosphate (R01600, EC 2.7.1.2). Catalysed by glucokinase: glk (AMJ99_CH00178).
- alpha-D-Glucose <=> alpha-D-Glucose 6-phosphate. ATP + alpha-D-Glucose <=> ADP + alpha-D-Glucose 6-phosphate (R01786, EC 2.7.1.2). Catalysed by glucokinase: glk.
- D-Glucose 1-phosphate <=> alpha-D-Glucose 6-phosphate (R00959, EC 5.4.2.2). Catalysed by phosphoglucomutase: pgm (AMJ99_CH03876).
- Butanoyl-CoA <=> Crotonoyl-CoA. Butanoyl-CoA + FAD <=> FADH2 + Crotonoyl-CoA (R01175, EC 1.3.8.1). Catalysed by butyryl-CoA dehydrogenase: AMJ99_PA00087.
- myo-Inositol <=> 2,4,6/3,5-Pentahydroxycyclohexanone. myo-Inositol + NAD+ <=> 2,4,6/3,5-Pentahydroxycyclohexanone + NADH + H+ (R01183, EC 1.1.1.18). Catalysed by myo-inositol 2-dehydrogenase / D-chiro-inositol 1-dehydrogenase: idhA (AMJ99_CH03377), iolG (AMJ99_PA00240).
- 2,4,6/3,5-Pentahydroxycyclohexanone <=> 3D-3,5/4-Trihydroxycyclohexane-1,2-dione. 2,4,6/3,5-Pentahydroxycyclohexanone <=> 3D-3,5/4-Trihydroxycyclohexane-1,2-dione + H2O (R02782, EC 4.2.1.44). Catalysed by inosose dehydratase: iolE-1 (AMJ99_CH01461), iolE-2 (AMJ99_PD00524).
- 3D-3,5/4-Trihydroxycyclohexane-1,2-dione <=> 5-Deoxy-D-glucuronate. 3D-3,5/4-Trihydroxycyclohexane-1,2-dione + H2O <=> 5-Deoxy-D-glucuronate (R08603, EC 3.7.1.22). Catalysed by 3D-(3,5/4)-trihydroxycyclohexane-1,2-dione acylhydrolase (decyclizing): iolD (AMJ99_CH01462).
- 5-Deoxy-D-glucuronate <=> 2-Deoxy-5-keto-D-gluconic acid (R08503, EC 5.3.1.30). Catalysed by 5-deoxy-glucuronate isomerase: iolB (AMJ99_CH01460), AMJ99_PA00064.
- 2-Deoxy-5-keto-D-gluconic acid <=> 2-Deoxy-5-keto-D-gluconic acid 6-phosphate. 2-Deoxy-5-keto-D-gluconic acid + ATP <=> 2-Deoxy-5-keto-D-gluconic acid 6-phosphate + ADP (R05661, EC 2.7.1.92). Catalysed by 5-dehydro-2-deoxygluconokinase: AMJ99_CH01463.
- Benzoyl phosphate <=> Benzoate. Benzoyl phosphate + H2O <=> Benzoate + Orthophosphate (R01421, EC 3.6.1.7). Catalysed by acylphosphatase: acyP (AMJ99_CH02509).
- D-Glucuronate <=> D-Fructuronate (R01482, EC 5.3.1.12). Catalysed by glucuronate isomerase: uxaC.
- Pyridoxine <=> Pyridoxal. Pyridoxine + NADP+ <=> Pyridoxal + NADPH + H+ (R01708, EC 1.1.1.65). Catalysed by pyridoxine 4-dehydrogenase: AMJ99_CH00465, AMJ99_PA00271.
- Pyridoxamine <=> Pyridoxal. Pyridoxamine + H2O + Oxygen <=> Pyridoxal + Ammonia + Hydrogen peroxide (R01710, EC 1.4.3.5). Catalysed by pyridoxamine 5'-phosphate oxidase: pdxH (AMJ99_CH00959), AMJ99_CH03397, AMJ99_PD00011.
- Pyridoxine <=> Pyridoxal. Pyridoxine + Oxygen <=> Pyridoxal + Hydrogen peroxide (R01711, EC 1.4.3.5). Catalysed by pyridoxamine 5'-phosphate oxidase: pdxH, AMJ99_CH03397, AMJ99_PD00011.
- L-Homoserine <=> O-Phospho-L-homoserine. ATP + L-Homoserine <=> ADP + O-Phospho-L-homoserine (R01771, EC 2.7.1.39). Catalysed by homoserine kinase type II: thrB (AMJ99_CH00980).
- O-Phospho-L-homoserine <=> L-Threonine. O-Phospho-L-homoserine + H2O <=> L-Threonine + Orthophosphate (R01466, EC 4.2.3.1). Catalysed by threonine synthase: thrC (AMJ99_CH00998).
- L-Threonine <=> Glycine. L-Threonine <=> Glycine + Acetaldehyde (R00751, EC 4.1.2.48). Catalysed by threonine aldolase: ltaE (AMJ99_CH03844).
- L-Homoserine <=> L-Aspartate 4-semialdehyde. L-Homoserine + NAD+ <=> L-Aspartate 4-semialdehyde + NADH + H+ (R01773, EC 1.1.1.3). Catalysed by homoserine dehydrogenase: hom (AMJ99_CH02012).
- L-Homoserine <=> L-Aspartate 4-semialdehyde. L-Homoserine + NADP+ <=> L-Aspartate 4-semialdehyde + NADPH + H+ (R01775, EC 1.1.1.3). Catalysed by homoserine dehydrogenase: hom.
- L-Homoserine <=> O-Succinyl-L-homoserine. Succinyl-CoA + L-Homoserine <=> CoA + O-Succinyl-L-homoserine (R01777, EC 2.3.1.46). Catalysed by homoserine O-succinyltransferase/O-acetyltransferase: metA (AMJ99_CH04311).
- L-Rhamnose <=> L-Rhamnulose (R02437, EC 5.3.1.14). Catalysed by L-rhamnose isomerase / sugar isomerase: AMJ99_PC00305.
- D-Mannonate <=> D-Fructuronate. D-Mannonate + NAD+ <=> D-Fructuronate + NADH + H+ (R02454, EC 1.1.1.57). Catalysed by fructuronate reductase: AMJ99_CH00091.
- (4R,7R)-4-Isopropenyl-7-methyl-2-oxo-oxepanone <=> (3R)-6-Hydroxy-3-isopropenyl-heptanoate. (4R,7R)-4-Isopropenyl-7-methyl-2-oxo-oxepanone + H2O <=> (3R)-6-Hydroxy-3-isopropenyl-heptanoate (R06390, EC 3.1.1.83). Catalysed by epsilon-lactone hydrolase: AMJ99_CH01833.
- epsilon-Caprolactone <=> 6-Hydroxyhexanoic acid. epsilon-Caprolactone + H2O <=> 6-Hydroxyhexanoic acid (R03751, EC 3.1.1.17, 3.1.1.83). Catalysed by gluconolactonase: AMJ99_CH03991, AMJ99_PA00197, AMJ99_PD00562; epsilon-lactone hydrolase: AMJ99_CH01833.
- N-Succinyl-LL-2,6-diaminoheptanedioate <=> LL-2,6-Diaminoheptanedioate. N-Succinyl-LL-2,6-diaminoheptanedioate + H2O <=> Succinate + LL-2,6-Diaminoheptanedioate (R02734, EC 3.5.1.18). Catalysed by succinyl-diaminopimelate desuccinylase: dapE (AMJ99_CH00436).
- LL-2,6-Diaminoheptanedioate <=> meso-2,6-Diaminoheptanedioate (R02735, EC 5.1.1.7). Catalysed by diaminopimelate epimerase: dapF-1 (AMJ99_CH04231), dapF-2 (AMJ99_PB00070).
- meso-2,6-Diaminoheptanedioate <=> L-Lysine. meso-2,6-Diaminoheptanedioate <=> L-Lysine + CO2 (R00451, EC 4.1.1.20). Catalysed by diaminopimelate decarboxylase: lysA (AMJ99_CH04072).
- 2-Carboxy-2,5-dihydro-5-oxofuran-2-acetate <=> 3-Carboxy-cis,cis-muconate (R03307, EC 5.5.1.2). Catalysed by 3-carboxy-cis,cis-muconate cycloisomerase: pcaB (AMJ99_PC00066).
- 2-Carboxy-2,5-dihydro-5-oxofuran-2-acetate <=> 2-Oxo-2,3-dihydrofuran-5-acetate. 2-Carboxy-2,5-dihydro-5-oxofuran-2-acetate <=> 2-Oxo-2,3-dihydrofuran-5-acetate + CO2 (R03470, EC 4.1.1.44). Catalysed by 4-carboxymuconolactone decarboxylase: AMJ99_PB00120, pcaC-1 (AMJ99_PB00149), pcaC-2 (AMJ99_PC00069).
- (2E)-5-Methylhexa-2,4-dienoyl-CoA <=> 3-Hydroxy-5-methylhex-4-enoyl-CoA. (2E)-5-Methylhexa-2,4-dienoyl-CoA + H2O <=> 3-Hydroxy-5-methylhex-4-enoyl-CoA (R08093, EC 4.2.1.17). Catalysed by enoyl-CoA hydratase: fadB; 3-hydroxyacyl-CoA dehydrogenase / enoyl-CoA hydratase / 3-hydroxybutyryl-CoA epimerase: fadJ.
- 3-Hydroxy-5-methylhex-4-enoyl-CoA <=> 5-Methyl-3-oxo-4-hexenoyl-CoA. 3-Hydroxy-5-methylhex-4-enoyl-CoA + NAD+ <=> 5-Methyl-3-oxo-4-hexenoyl-CoA + NADH + H+ (R08094, EC 1.1.1.35). Catalysed by 3-hydroxyacyl-CoA dehydrogenase / enoyl-CoA hydratase / 3-hydroxybutyryl-CoA epimerase: fadJ.
- O-Phospho-L-serine <=> 3-Phosphonooxypyruvate. O-Phospho-L-serine + 2-Oxoglutarate <=> 3-Phosphonooxypyruvate + L-Glutamate (R04173, EC 2.6.1.52). Catalysed by phosphoserine aminotransferase: serC (AMJ99_CH03724).
- 2,3,4,5-Tetrahydrodipicolinate <=> (2S,4S)-4-Hydroxy-2,3,4,5-tetrahydrodipicolinate. 2,3,4,5-Tetrahydrodipicolinate + NAD+ + H2O <=> (2S,4S)-4-Hydroxy-2,3,4,5-tetrahydrodipicolinate + NADH + H+ (R04198, EC 1.17.1.8). Catalysed by 4-hydroxy-tetrahydrodipicolinate reductase: dapB (AMJ99_CH00176).
- 2,3,4,5-Tetrahydrodipicolinate <=> (2S,4S)-4-Hydroxy-2,3,4,5-tetrahydrodipicolinate. 2,3,4,5-Tetrahydrodipicolinate + NADP+ + H2O <=> (2S,4S)-4-Hydroxy-2,3,4,5-tetrahydrodipicolinate + NADPH + H+ (R04199, EC 1.17.1.8). Catalysed by 4-hydroxy-tetrahydrodipicolinate reductase: dapB.
- Protoanemonin <=> cis-Acetylacrylate. Protoanemonin + H2O <=> cis-Acetylacrylate (R05510, EC 3.1.1.45). Catalysed by carboxymethylenebutenolidase: AMJ99_PC00386.
- 2,3,4,5-Tetrahydrodipicolinate <=> N-Succinyl-2-L-amino-6-oxoheptanedioate. Succinyl-CoA + 2,3,4,5-Tetrahydrodipicolinate + H2O <=> CoA + N-Succinyl-2-L-amino-6-oxoheptanedioate (R04365, EC 2.3.1.117). Catalysed by 2,3,4,5-tetrahydropyridine-2,6-dicarboxylate N-succinyltransferase: dapD (AMJ99_CH00437).
- N-Succinyl-LL-2,6-diaminoheptanedioate <=> N-Succinyl-2-L-amino-6-oxoheptanedioate. N-Succinyl-LL-2,6-diaminoheptanedioate + 2-Oxoglutarate <=> N-Succinyl-2-L-amino-6-oxoheptanedioate + L-Glutamate (R04475, EC 2.6.1.17). Catalysed by acetylornithine/N-succinyldiaminopimelate aminotransferase: argD (AMJ99_CH00529).
- cis-4-Carboxymethylenebut-2-en-4-olide <=> 2-Maleylacetate. cis-4-Carboxymethylenebut-2-en-4-olide + H2O <=> 2-Maleylacetate (R03893, EC 3.1.1.45). Catalysed by carboxymethylenebutenolidase: AMJ99_PC00386.
- 3-Sulfocatechol <=> 2-Hydroxymuconate. 3-Sulfocatechol + Oxygen + H2O <=> 2-Hydroxymuconate + Sulfite (R07795, EC 1.13.11.2). Catalysed by catechol 2,3-dioxygenase: AMJ99_CH01350.
- Chloroacetaldehyde <=> Chloroacetic acid. Chloroacetaldehyde + NAD+ + H2O <=> Chloroacetic acid + NADH + H+ (R05286, EC 1.2.1.3). Catalysed by aldehyde dehydrogenase (NAD+): AMJ99_PD00437, AMJ99_PD00461.
- Chloroacetic acid <=> Glycolate. Chloroacetic acid + H2O <=> Glycolate + Hydrochloric acid (R05287, EC 3.8.1.2). Catalysed by 2-haloacid dehalogenase: AMJ99_CH01012, AMJ99_PD00441.
- trans-3-Chloro-2-propene-1-ol <=> trans-3-Chloroallyl aldehyde. trans-3-Chloro-2-propene-1-ol + NAD+ <=> trans-3-Chloroallyl aldehyde + NADH + H+ (R05233, EC 1.1.1.1). Catalysed by S-(hydroxymethyl)glutathione dehydrogenase / alcohol dehydrogenase: adhI-1, adhI-2; alcohol dehydrogenase, propanol-preferring: adhA-1, AMJ99_PB00040.
- trans-3-Chloroallyl aldehyde <=> trans-3-Chloroacrylic acid. trans-3-Chloroallyl aldehyde + H2O <=> trans-3-Chloroacrylic acid + 2 H+ (R05237, EC 1.2.1.3). Catalysed by aldehyde dehydrogenase (NAD+): AMJ99_PD00437, AMJ99_PD00461.
- cis-3-Chloro-2-propene-1-ol <=> cis-3-Chloroallyl aldehyde. cis-3-Chloro-2-propene-1-ol + NAD+ <=> cis-3-Chloroallyl aldehyde + NADH + H+ (R05234, EC 1.1.1.1). Catalysed by S-(hydroxymethyl)glutathione dehydrogenase / alcohol dehydrogenase: adhI-1, adhI-2; alcohol dehydrogenase, propanol-preferring: adhA-1, AMJ99_PB00040.
- cis-3-Chloroallyl aldehyde <=> cis-3-Chloroacrylic acid. cis-3-Chloroallyl aldehyde + H2O <=> cis-3-Chloroacrylic acid + 2 H+ (R05238, EC 1.2.1.3). Catalysed by aldehyde dehydrogenase (NAD+): AMJ99_PD00437, AMJ99_PD00461.
- 3-Vinylcatechol <=> 2-Hydroxy-6-oxoocta-2,4,7-trienoate. 3-Vinylcatechol + Oxygen <=> 2-Hydroxy-6-oxoocta-2,4,7-trienoate (R05404, EC 1.13.11.2). Catalysed by catechol 2,3-dioxygenase: AMJ99_CH01350.
- Phenylpropanoate <=> cis-3-(Carboxy-ethyl)-3,5-cyclo-hexadiene-1,2-diol. Phenylpropanoate + Oxygen + NADH + H+ <=> cis-3-(Carboxy-ethyl)-3,5-cyclo-hexadiene-1,2-diol + NAD+ (R06782, EC 1.14.12.19). Catalysed by 3-phenylpropionate/trans-cinnamate dioxygenase ferredoxin reductase component: AMJ99_CH01466, AMJ99_CH02801, AMJ99_PC00454; 3-phenylpropionate/trans-cinnamate dioxygenase ferredoxin component: AMJ99_CH02799, AMJ99_PC00455.
- 4-Chlorocatechol <=> 3-Chloro-cis,cis-muconate. 4-Chlorocatechol + Oxygen <=> 3-Chloro-cis,cis-muconate (R04258, EC 1.13.11.1). Catalysed by catechol 1,2-dioxygenase: AMJ99_CH02431.
- 4-Chlorocatechol <=> 5-Chloro-2-hydroxymuconic semialdehyde. 4-Chlorocatechol + Oxygen <=> 5-Chloro-2-hydroxymuconic semialdehyde (R05406, EC 1.13.11.2). Catalysed by catechol 2,3-dioxygenase: AMJ99_CH01350.
- Lactoyl-CoA <=> (S)-Lactate. Lactoyl-CoA + Acetate <=> (S)-Lactate + Acetyl-CoA (R05508, EC 2.8.3.1). Catalysed by propionate CoA-transferase: AMJ99_CH01837.
- cis-2-Chloro-4-carboxymethylenebut-2-en-1,4-olide <=> 2-Chloromaleylacetate. cis-2-Chloro-4-carboxymethylenebut-2-en-1,4-olide + H2O <=> 2-Chloromaleylacetate (R05511, EC 3.1.1.45). Catalysed by carboxymethylenebutenolidase: AMJ99_PC00386.
- trans-4-Carboxymethylenebut-2-en-4-olide <=> 2-Maleylacetate. trans-4-Carboxymethylenebut-2-en-4-olide + H2O <=> 2-Maleylacetate (R06838, EC 3.1.1.45). Catalysed by carboxymethylenebutenolidase: AMJ99_PC00386.
- D-Mannonate <=> 2-Dehydro-3-deoxy-D-gluconate. D-Mannonate <=> 2-Dehydro-3-deoxy-D-gluconate + H2O (R05606, EC 4.2.1.8). Catalysed by mannonate dehydratase: AMJ99_CH02186, uxuA (AMJ99_PD00121).
- (4S,7R)-4-Isopropenyl-7-methyl-2-oxo-oxepanone <=> (3S)-6-Hydroxy-3-isopropenyl-heptanoate. (4S,7R)-4-Isopropenyl-7-methyl-2-oxo-oxepanone + H2O <=> (3S)-6-Hydroxy-3-isopropenyl-heptanoate (R06392, EC 3.1.1.83). Catalysed by epsilon-lactone hydrolase: AMJ99_CH01833.
- 2,5-Dichloro-carboxymethylenebut-2-en-4-olide <=> 2,5-Dichloro-4-oxohex-2-enedioate. 2,5-Dichloro-carboxymethylenebut-2-en-4-olide + H2O <=> 2,5-Dichloro-4-oxohex-2-enedioate (R06835, EC 3.1.1.45). Catalysed by carboxymethylenebutenolidase: AMJ99_PC00386.
- 1-Hydroxymethylnaphthalene <=> 1-Naphthaldehyde. 1-Hydroxymethylnaphthalene + NAD+ <=> 1-Naphthaldehyde + NADH + H+ (R06917, EC 1.1.1.1). Catalysed by S-(hydroxymethyl)glutathione dehydrogenase / alcohol dehydrogenase: adhI-1, adhI-2; alcohol dehydrogenase, propanol-preferring: adhA-1, AMJ99_PB00040.
- (2-Naphthyl)methanol <=> 2-Naphthaldehyde. (2-Naphthyl)methanol + NAD+ <=> 2-Naphthaldehyde + NADH + H+ (R06927, EC 1.1.1.1). Catalysed by S-(hydroxymethyl)glutathione dehydrogenase / alcohol dehydrogenase: adhI-1, adhI-2; alcohol dehydrogenase, propanol-preferring: adhA-1, AMJ99_PB00040.
- Phenylacetonitrile <=> 2-Phenylacetamide. Phenylacetonitrile + H2O <=> 2-Phenylacetamide (R07854, EC 4.2.1.84). Catalysed by nitrile hydratase subunit alpha: nthA; nitrile hydratase subunit beta: nthB.
- 2-Phenylacetamide <=> Phenylacetic acid. 2-Phenylacetamide + H2O <=> Phenylacetic acid + Ammonia (R02540, EC 3.5.1.4). Catalysed by amidase: AMJ99_PD00203.
- Bromoxynil <=> 3,5-Dibromo-4-hydroxybenzamide. Bromoxynil + H2O <=> 3,5-Dibromo-4-hydroxybenzamide (R07780, EC 4.2.1.84). Catalysed by nitrile hydratase subunit alpha: nthA; nitrile hydratase subunit beta: nthB.
- Benzonitrile <=> Benzamide. Benzonitrile + H2O <=> Benzamide (R05596, EC 4.2.1.84). Catalysed by nitrile hydratase subunit alpha: nthA; nitrile hydratase subunit beta: nthB.
- Benzamide <=> Benzoate. Benzamide + H2O <=> Benzoate + Ammonia (R05590, EC 3.5.1.4). Catalysed by amidase: AMJ99_PD00203.
- Trinitrotoluene <=> 4-Hydroxylamino-2,6-dinitrotoluene. Trinitrotoluene + 2 NADPH + 2 H+ <=> 4-Hydroxylamino-2,6-dinitrotoluene + 2 NADP+ + H2O (R08014, EC 1.-.-.-). Catalysed by N-ethylmaleimide reductase: AMJ99_CH03193.
- Trinitrotoluene <=> 4-Hydroxylamino-2,6-dinitrotoluene. Trinitrotoluene + 2 NADH + 2 H+ <=> 4-Hydroxylamino-2,6-dinitrotoluene + 2 NAD+ + H2O (R08017, EC 1.-.-.-). Catalysed by N-ethylmaleimide reductase: AMJ99_CH03193.
- Trinitrotoluene <=> 2-Hydroxylamino-4,6-dinitrotoluene. Trinitrotoluene + 2 NADH + 2 H+ <=> 2-Hydroxylamino-4,6-dinitrotoluene + 2 NAD+ + H2O (R08042, EC 1.-.-.-). Catalysed by N-ethylmaleimide reductase: AMJ99_CH03193.
- 3-Fluorocatechol <=> 2-Fluoro-cis,cis-muconate. 3-Fluorocatechol + Oxygen <=> 2-Fluoro-cis,cis-muconate (R08114, EC 1.13.11.1). Catalysed by catechol 1,2-dioxygenase: AMJ99_CH02431.
- 5-Fluoromuconolactone <=> 2-Maleylacetate. 5-Fluoromuconolactone + H2O <=> 2-Maleylacetate + Hydrofluoric acid (R08120, EC 3.1.1.45). Catalysed by carboxymethylenebutenolidase: AMJ99_PC00386.
- 4-Fluorocatechol <=> 3-Fluoro-cis,cis-muconate. 4-Fluorocatechol + Oxygen <=> 3-Fluoro-cis,cis-muconate (R08115, EC 1.13.11.1). Catalysed by catechol 1,2-dioxygenase: AMJ99_CH02431.
- 4-Fluoromuconolactone <=> 2-Maleylacetate. 4-Fluoromuconolactone + H2O <=> 2-Maleylacetate + Hydrofluoric acid (R08121, EC 3.1.1.45). Catalysed by carboxymethylenebutenolidase: AMJ99_PC00386.
- L-Fucose <=> L-Fucono-1,5-lactone. L-Fucose + NAD+ <=> L-Fucono-1,5-lactone + NADH + H+ (R08926, EC 1.1.1.122). Catalysed by D-threo-aldose 1-dehydrogenase: AMJ99_CH00509, AMJ99_PD00495.
- L-Fuconate <=> 2-Dehydro-3-deoxy-L-fuconate. L-Fuconate <=> 2-Dehydro-3-deoxy-L-fuconate + H2O (R03688, EC 4.2.1.68). Catalysed by L-fuconate dehydratase: AMJ99_PC00439.
- 2-Dehydro-3-deoxy-L-fuconate <=> 2,4-Diketo-3-deoxy-L-fuconate. 2-Dehydro-3-deoxy-L-fuconate + NAD+ <=> 2,4-Diketo-3-deoxy-L-fuconate + NADH + H+ (R10690, EC 1.1.1.434). Catalysed by 2-dehydro-3-deoxy-L-fuconate 4-dehydrogenase: AMJ99_PC00440.
- Tetrachlorocatechol <=> Tetrachloro-cis,cis-muconate. Tetrachlorocatechol + Oxygen <=> Tetrachloro-cis,cis-muconate (R09134, EC 1.13.11.1). Catalysed by catechol 1,2-dioxygenase: AMJ99_CH02431.
- 2,3,5-Trichlorodienelactone <=> 2,3,5-Trichloromaleylacetate. 2,3,5-Trichlorodienelactone + H2O <=> 2,3,5-Trichloromaleylacetate (R09136, EC 3.1.1.45). Catalysed by carboxymethylenebutenolidase: AMJ99_PC00386.
- 3-Chloro-2-methyldienelactone <=> 3-Chloro-2-methylmaleylacetate. 3-Chloro-2-methyldienelactone + H2O <=> 3-Chloro-2-methylmaleylacetate (R09220, EC 3.1.1.45). Catalysed by carboxymethylenebutenolidase: AMJ99_PC00386.
- 2-Chloro-5-methyl-cis-dienelactone <=> 2-Chloro-5-methylmaleylacetate. 2-Chloro-5-methyl-cis-dienelactone + H2O <=> 2-Chloro-5-methylmaleylacetate (R09222, EC 3.1.1.45). Catalysed by carboxymethylenebutenolidase: AMJ99_PC00386.
- 1D-chiro-Inositol <=> 1-Keto-D-chiro-inositol. 1D-chiro-Inositol + NAD+ <=> 1-Keto-D-chiro-inositol + NADH + H+ (R09951, EC 1.1.1.369). Catalysed by myo-inositol 2-dehydrogenase / D-chiro-inositol 1-dehydrogenase: idhA, iolG.
- 1-Keto-D-chiro-inositol <=> 2,4,6/3,5-Pentahydroxycyclohexanone (R09952, EC 5.3.99.11). Catalysed by 2-keto-myo-inositol isomerase: AMJ99_PC00458.
- Methanesulfonic acid <=> Sulfite. Methanesulfonic acid + Reduced FMN + Oxygen <=> FMN + Sulfite + H2O + Formaldehyde (R10206, EC 1.14.14.34, 1.14.14.5). Catalysed by FMN reductase: msuE-1 (AMJ99_PA00012), msuE-2 (AMJ99_PB00153); alkanesulfonate monooxygenase: ssuD-1 (AMJ99_PA00208), ssuD-2 (AMJ99_PC00193).
- 2-Furoyl-CoA <=> S-(5-Hydroxy-2-furoyl)-CoA. 2-Furoyl-CoA + Acceptor + H2O <=> S-(5-Hydroxy-2-furoyl)-CoA + Reduced acceptor (R02987, EC 1.3.99.8). Catalysed by 2-furoyl-CoA dehydrogenase FAD binding subunit: AMJ99_PB00053.

Other genes on the map:
- kduI (AMJ99_PC00416): 4-deoxy-L-threo-5-hexosulose-uronate ketol-isomerase [K01815; EC 5.3.1.17]
- fucU-1 (AMJ99_CH00480): L-fucose mutarotase 1 [K02431; EC 5.1.3.29]
- fucU-2 (AMJ99_CH00508): L-fucose mutarotase 2 [K02431; EC 5.1.3.29]
- fucU-3 (AMJ99_PA00160): L-fucose mutarotase 3 [K02431; EC 5.1.3.29]
- fdxB-1 (AMJ99_CH02474): ferredoxin-6 [K04755]
- AMJ99_PC00285: cupin 2 domain-containing protein [K26933; EC 4.2.99.25]

This pathway is Microbial metabolism in diverse environments - Rhizobium esperanzae.
KEGG pathway rez01120

Modules complete in this genome:
- Pentose phosphate pathway (Pentose phosphate cycle) (M00004)
- Pentose phosphate pathway, oxidative phase, glucose-6P => ribulose-5P (M00006)
- Pentose phosphate pathway, non-oxidative phase, fructose-6P => ribose-5P (M00007)
- Entner-Doudoroff pathway, glucose-6P => glyceraldehyde-3P + pyruvate (M00008)
- Assimilatory nitrate reduction, nitrate => ammonia (M00531)
- CAM (Crassulacean acid metabolism), light (M00169)
- Nitrogen fixation, nitrogen => ammonia (M00175)
- Ectoine degradation, ectoine => aspartate (M00919)
